Pathway: RNA polymerase - Microcystis sp. BLCC-F210
KEGG pathway mibl03020
Organism: Microcystis sp. BLCC-F210 (Prokaryotes > Bacteria > Cyanobacteriota > Microcystis)
Projected from a reference pathway through KEGG orthologs, so not all of it need apply to this organism.
Only part of this genome's gene assignments is listed here.
Class: Genetic Information Processing > Transcription

Genes
  rpoB (ACE3JL_14185): DNA-directed RNA polymerase subunit beta [K03043; EC 2.7.7.6]
  ACE3JL_07115: DNA-directed RNA polymerase subunit gamma [K03046; EC 2.7.7.6]
